beta-Alanine metabolism in Dyella jiangningensis
Subsystem of KBase model GCF_000632805.1, a genome-scale metabolic model of Dyella jiangningensis. It holds 4 reactions and 7 genes.
The model file names no subsystems; reactions are grouped by the subsystem or pathway that their identifiers have in BiGG, VMH, KEGG or MetaCyc, so a group may be only a fragment of its pathway.

- 3-Hydroxypropanoyl-CoA ⇌ H2O + Acrylyl-CoA in the cytosol. 3-Hydroxypropionyl-CoA hydro-lyase (EC 4.2.1.116, 4.2.1.17), encoded by CH75_RS04205 and CH75_RS10510 and CH75_RS07180 and CH75_RS04180.
- L-Aspartate + H+ → CO2 + beta-Alanine in the cytosol. L-aspartate 1-carboxy-lyase (beta-alanine-forming) (EC 4.1.1.11, 4.1.1.15), encoded by CH75_RS04140.
- NADH + 2 H+ + beta-Alanine ⇌ H2O + NAD + 3-Aminopropanal in the cytosol. 3-aminopropanal:NAD+ oxidoreductase (EC 1.2.1.-, 1.2.1.19, 1.2.1.3), encoded by CH75_RS17560.
- ATP + beta-Alanine + Pantoate → PPi + AMP + 2 H+ + PAN in the cytosol. (R)-Pantoate:beta-alanine ligase (AMP-forming) (EC 6.3.2.1), encoded by CH75_RS04135.